Methane metabolism in Anaerostipes hadrus
Subsystem of 245018.3 (emmamglass/ProbioticsAndWomensHealth), a genome-scale metabolic model of Anaerostipes hadrus. It holds 8 reactions and 23 genes.
The model file names no subsystems; reactions are grouped by the subsystem or pathway that their identifiers have in BiGG, VMH, KEGG or MetaCyc, so a group may be only a fragment of its pathway.
Identifiers like mew:MSWAN_0280 are KEGG genes, often of other species, which seem to stand in for this genome's matching genes.

reaction | equation | compartment | EC | gene rule | PMID
rxn03644_c: D-Arabino-Hex-3-Ulose-6-Phosphate Isomerase | D-arabino-6-Phospho-hex-3-ulose ⇌ D-fructose-6-phosphate | cytosol | 5.3.1.27 | mew:MSWAN_0280 or apak:AP3564_06150 or seh:SeHA_C3252 | -
rxn31218_c: Fructose-1,6-Bisphosphatase, Putative / D-Fructose-1,6-Bisphosphate 1-Phosphohydrolase, Putative / Fbpase, Putative | D-fructose-1,6-bisphosphate + H2O ⇌ Phosphate + D-fructose-6-phosphate | cytosol | 3.1.3.11 | bprl:CL2_08320 | -
rxn34257_c: Phosphofructokinase | ATP + D-fructose-6-phosphate ⇌ ADP + H+ + D-fructose-1,6-bisphosphate | cytosol | 2.7.1.11 | bprl:CL2_21010 or bprl:CL2_17970 or bprl:CL2_19300 | -
rxn31335_c: Fructose-Bisphosphate Aldolase, Putative | Glycerone-phosphate + Glyceraldehyde3-phosphate ⇌ D-fructose-1,6-bisphosphate | cytosol | 4.1.2.13 | bprl:CL2_01640 or ate:Athe_1995 or bprl:CL2_16270 or bprl:CL2_05180 or bprl:CL2_08810 or bprl:CL2_19910 or bprl:CL2_05410 or bprl:CL2_22940 or acac:EYQ97_08310 or bprl:CL2_19920 or bprl:CL2_02480 | -
rxn15964_c: 5,10-methylenetetrahydromethanopterin:glycine hydroxymethyltransferase | H4MPT + L-Serine ⇌ 5,10-Methylenetetrahydromethanopterin + H2O + Glycine | cytosol | 2.1.2.-, 2.1.2.1 | bprl:CL2_13990 | -
rxn06299_c: Hydrogen:Coenzyme F420 Oxidoreductase | Coenzyme F420 + H+ + H2 ⇌ Reduced coenzyme F420 | cytosol | 1.12.98.1 | meu:ACJ67_08100 | -
rxn07849_c: rxn07849 | Formylmethanofuran + H2O ⇌ Methanofuran + Formate | cytosol | 1.2.99.5 | dfl:DFE_0264 | -
rxn33750_c: Formate dehydrogenase (NADP+) | NADP + Formate → NADPH + CO2 | cytosol | 1.17.1.10, 1.2.1.43 | cni:Calni_1870 or dbr:Deba_1743 | -

Genes: bprl:CL2_08320, mew:MSWAN_0280, apak:AP3564_06150, seh:SeHA_C3252, cni:Calni_1870, dbr:Deba_1743, bprl:CL2_21010, bprl:CL2_17970, bprl:CL2_19300, bprl:CL2_13990, bprl:CL2_01640, ate:Athe_1995, bprl:CL2_16270, bprl:CL2_05180, bprl:CL2_08810, bprl:CL2_19910, bprl:CL2_05410, bprl:CL2_22940, acac:EYQ97_08310, bprl:CL2_19920, bprl:CL2_02480, meu:ACJ67_08100, dfl:DFE_0264